SRR9206254.asm1 (Gibbons-Lab/2021_microbiome_course_data): Lysine biosynthesis
Organism: an organism or community that the file does not name
7 reactions and 5 genes.
The model file names no subsystems; reactions are grouped by the subsystem or pathway that their identifiers have in BiGG, VMH, KEGG or MetaCyc, so a group may be only a fragment of its pathway.

1. Dihydrodipicolinate reductase (NADH) reversible, EC 1.3.1.26
   2,3-Dihydrodipicolinate + H+ + NADH -> NAD+ + 2,3,4,5-Tetrahydrodipicolinate  (cytosol)
   Genes: k141_263_7

2. L-2,3,4,5-tetrahydrodipicolinate N2-acetyltransferase, EC 2.3.1.-, 2.3.1.89
   Acetyl-CoA + H2O + 2,3,4,5-Tetrahydrodipicolinate <-> CoA + N-Acetyl-L-2-amino-6-oxopimelate  (cytosol)
   Genes: k141_263_6

3. E N-acetyl-L,L-diaminopimelate aminotransferase, EC 2.6.1.-
   L-Glutamate + N-Acetyl-L-2-amino-6-oxopimelate <-> 2-Oxoglutarate + N6-Acetyl-LL-2,6-diaminoheptanedioate  (cytosol)
   Genes: k141_470_41

4. AACT
   Acetyl-CoA + 2-Oxoglutarate + H2O + 2 H+ <-> CoA + 2 Hydroxybutane 1 2 4 tricarboxylate C7H7O7  (cytosol)
   Genes: k141_784_2

5. HCITI
   2 Hydroxybutane 1 2 4 tricarboxylate C7H7O7 <-> Homoisocitrate C7H7O7  (cytosol)

6. HICITD
   Homoisocitrate C7H7O7 + NAD+ <-> 2 Oxoadipate + CO2 + 3 H+ + NADH  (cytosol)
   Genes: k141_784_2

7. N-acetyl-L,L-diaminopimelate deacetylase, EC 3.5.1.47
   H2O + N6-Acetyl-LL-2,6-diaminoheptanedioate <-> LL-2,6-Diaminoheptanedioate + Acetate  (cytosol)
   Genes: k141_263_3